# Cardiolipin Biosynthesis CL(10:0/12:0/a-15:0/20:0) (SMP0176707, PW178399)

Organism: Homo sapiens
Category: Metabolic

## Reactions among these elements
1. Dihydroxyacetone phosphate + NADH => Glycerol 3-phosphate + NAD; enzyme: Glycerol-3-phosphate dehydrogenase [NAD(+)], cytoplasmic (GPD1)
2. Decanoyl-CoA + Glycerol 3-phosphate => Coenzyme A + LysoPA(10:0/0:0); enzyme: Glycerol-3-phosphate acyltransferase (GPAM), glycerol-3-phosphate acyltransferase
3. LysoPA(10:0/0:0) + Lauroyl-CoA => Coenzyme A + PA(10:0/12:0); enzyme: 1-Acyl-sn-glycerol-3-phosphate acyltransferase epsilon

## Proteins
Glycerol-3-phosphate dehydrogenase [NAD(+)], cytoplasmic (GPD1, P21695); 1-Acyl-sn-glycerol-3-phosphate acyltransferase epsilon (AGPAT5, Q9NUQ2); Phosphatidate cytidylyltransferase 2 (CDS2, O95674); CDP-diacylglycerol--glycerol-3-phosphate 3-phosphatidyltransferase, mitochondrial (PGS1, Q32NB8); Phosphatidylglycerophosphatase and protein-tyrosine phosphatase 1 (PTPMT1, Q8WUK0); Cardiolipin synthase (CRLS1, Q9UJA2); Glycerol-3-phosphate acyltransferase

## Genes in the diagram
GPAM

## Metabolites
CDP-DG(10:0/12:0); Coenzyme A; Cytidine monophosphate; Cytidine triphosphate; Decanoyl-CoA; Dihydroxyacetone phosphate; Glycerol 3-phosphate; Hydrogen Ion; Lauroyl-CoA; LysoPA(10:0/0:0); NAD; NADH; PA(10:0/12:0); PG(16:0/16:0); PGP(10:0/12:0); Phosphate; Pyrophosphate; Water

## Description
Cardiolipin (CL) is an important component of the inner mitochondrial membrane where it constitutes about 20% of the total lipid composition. It is essential for the optimal function of numerous enzymes that are involved in mitochondrial energy metabolism (Wikipedia). Cardiolipin biosynthesis occurs mainly in the mitochondria, but there also exists an alternative synthesis route for CDP-diacylglycerol that takes place in the endoplasmic reticulum. This second route may supplement this pathway. All membrane-localized enzymes are coloured dark green in the image. First, dihydroxyacetone phosphate (or glycerone phosphate) from glycolysis is used by the cytosolic enzyme glycerol-3-phosphate dehydrogenase [NAD(+)] to synthesize sn-glycerol 3-phosphate. Second, the mitochondrial outer membrane enzyme glycerol-3-phosphate acyltransferase esterifies an acyl-group to the sn-1 position of sn-glycerol 3-phosphate to form 1-acyl-sn-glycerol 3-phosphate (lysophosphatidic acid or LPA). Third, the enzyme 1-acyl-sn-glycerol-3-phosphate acyltransferase converts LPA into phosphatidic acid (PA or 1,2-diacyl-sn-glycerol 3-phosphate) by esterifying an acyl-group to the sn-2 position of the glycerol backbone. PA is then transferred to the inner mitochondrial membrane to continue cardiolipin synthesis. Fourth, magnesium-dependent phosphatidate cytidylyltransferase catalyzes the conversion of PA into CDP-diacylglycerol. Fifth, CDP-diacylglycerol--glycerol-3-phosphate 3-phosphatidyltransferase synthesizes phosphatidylglycerophosphate (PGP). Sixth, phosphatidylglycerophosphatase and protein-tyrosine phosphatase dephosphorylates PGP to form phosphatidylglycerol (PG). Last, cardiolipin synthase catalyzes the synthesis of cardiolipin by transferring a phosphatidyl group from a second CDP-diacylglycerol to PG. It requires a divalent metal cation cofactor.

## References
PMID 16678169, PMID 21173190, PMID 22409430, PMID 16460752, PMID 24549054, PMID 7772607, PMID 14702039, PMID 17974005